1633135.0 (lanl/friendlyNets): Glycolysis / Gluconeogenesis
Organism: Desulfosporosinus cupriresistens
9 reactions and 21 genes.
The model file names no subsystems; reactions are grouped by the subsystem or pathway that their identifiers have in BiGG, VMH, KEGG or MetaCyc, so a group may be only a fragment of its pathway.

reaction | equation | compartment | EC | gene rule | PMID
ATP:pyruvate 2-O-phosphotransferase | ATP + Pyruvate -> Phosphoenolpyruvate + ADP + H+ | cytosol | 2.7.1.40 | WP_068964106.1 or WP_068965980.1 | -
2-phospho-D-glycerate hydro-lyase (phosphoenolpyruvate-forming) | 2-Phospho-D-glycerate <-> H2O + Phosphoenolpyruvate | cytosol | 4.2.1.11 | WP_068964098.1 | -
D-Glyceraldehyde-3-phosphate:NAD+ oxidoreductase(phosphorylating) | NAD + Phosphate + Glyceraldehyde3-phosphate <-> 1,3-Bisphospho-D-glycerate + NADH + H+ | cytosol | 1.2.1.12, 1.2.1.59 | WP_009615623.1 | -
ATP:3-phospho-D-glycerate 1-phosphotransferase | ATP + 3-Phosphoglycerate <-> ADP + 1,3-Bisphospho-D-glycerate | cytosol | 2.7.2.3 | WP_068964104.1 | -
beta-D-Glucose 6-phosphate ketol-isomerase | beta-D-Glucose 6-phosphate <-> D-fructose-6-phosphate | cytosol | 5.3.1.9 | WP_068964653.1 | -
D-glyceraldehyde-3-phosphate aldose-ketose-isomerase | Glyceraldehyde3-phosphate <-> Glycerone-phosphate | cytosol | 5.3.1.1 | WP_068964102.1 | -
2-Phospho-D-glycerate 2,3-phosphomutase | 2-Phospho-D-glycerate <-> 3-Phosphoglycerate | cytosol | 5.4.2.1, 5.4.2.11, 5.4.2.12 | WP_141694288.1 or WP_068964660.1 | -
Ethanol:NAD+ oxidoreductase | Ethanol + NAD <-> NADH + H+ + Acetaldehyde | cytosol | 1.1.1.1, 1.1.1.71 | WP_068963305.1 or WP_141694362.1 or WP_068966397.1 or WP_242877636.1 or WP_141694398.1 | -
pyruvate:thiamin diphosphate acetaldehydetransferase (decarboxylating) | Pyruvate + TPP + H+ -> 2-Hydroxyethyl-ThPP + CO2 | cytosol | 1.2.4.1, 2.2.1.6, 4.1.1.1 | (WP_068965299.1 or WP_068963022.1 or WP_068965297.1 or WP_009622945.1) and (WP_068966404.1 or WP_141694345.1 or WP_068963021.1) | -